Fructose and mannose metabolism in Shewanella oneidensis
Subsystem of Shewanella_oneidensis_MR-1_SEED_model (cshenry/fba_tools), a genome-scale metabolic model of Shewanella oneidensis. It holds 5 reactions and 6 genes.
The model file names no subsystems; reactions are grouped by the subsystem or pathway that their identifiers have in BiGG, VMH, KEGG or MetaCyc, so a group may be only a fragment of its pathway.

- ATP + D-Fructose <=> ADP + H+ + D-fructose-1-phosphate in the cytosol_0. ATP:D-fructose 1-phosphotransferase (EC 2.7.1.3), encoded by fig|211586.9.peg.191.
- ATP + D-fructose-1-phosphate <=> ADP + H+ + D-fructose-1,6-bisphosphate in the cytosol_0. ATP:D-fructose-1-phosphate 6-phosphotransferase (EC 2.7.1.56), encoded by fig|211586.9.peg.633.
- D-fructose-1-phosphate <=> Glycerone-phosphate + D-Glyceraldehyde in the cytosol_0. D-Fructose 1-phosphate D-glyceraldehyde-3-phosphate-lyase (EC 4.1.2.13), encoded by fig|211586.9.peg.847.
- L-Rhamnulose 1-phosphate <=> Glycerone-phosphate + L-Lactaldehyde in the cytosol_0. L-Rhamnulose-1-phosphate lactaldehyde-lyase (EC 4.1.2.19), encoded by fig|211586.9.peg.3196.
- ATP + D-Glyceraldehyde <=> ADP + H+ + Glyceraldehyde3-phosphate in the cytosol_0. ATP:D-glyceraldehyde 3-phosphotransferase (EC 2.7.1.28), encoded by fig|211586.9.peg.1586 or fig|211586.9.peg.462.

Genes: fig|211586.9.peg.1586, fig|211586.9.peg.462, fig|211586.9.peg.633, fig|211586.9.peg.191, fig|211586.9.peg.847, fig|211586.9.peg.3196